Tyrosine, Tryptophan, and Phenylalanine Metabolism in an organism or community that the file does not name
Subsystem of E. coli iJR904 (bioasp/meneco-pp), a genome-scale metabolic model of an organism or community that the file does not name. It holds 14 reactions.
The model file names no subsystems; reactions are grouped by the subsystem or pathway that their identifiers have in BiGG, VMH, KEGG or MetaCyc, so a group may be only a fragment of its pathway.

reaction | equation | compartment | EC | gene rule | PMID
ANPRT: Anthranilate phosphoribosyltransferase | Anthranilate + 5-Phospho-alpha-D-ribose 1-diphosphate -> N-(5-Phospho-D-ribosyl)anthranilate + Diphosphate | cytosol | 2.4.2.18 | - | -
PRAIi: Phosphoribosylanthranilate isomerase (irreversible) | N-(5-Phospho-D-ribosyl)anthranilate -> 1-(2-Carboxyphenylamino)-1-deoxy-D-ribulose 5-phosphate | cytosol | 5.3.1.24 | - | -
IGPS: Indole-3-glycerol-phosphate synthase | 1-(2-Carboxyphenylamino)-1-deoxy-D-ribulose 5-phosphate + H+ -> CO2 + C'-(3-Indolyl)-glycerol 3-phosphate + H2O | cytosol | 4.1.1.48 | - | -
TRPS1: Tryptophan synthase (indoleglycerol phosphate) | C'-(3-Indolyl)-glycerol 3-phosphate + ser-L -> trp-L + H2O + Glyceraldehyde 3-phosphate | cytosol | 4.2.1.20 | - | -
TRPAS2: Tryptophanase (L-tryptophan) | H2O + trp-L <-> Pyruvate + Indole + Ammonium | cytosol | 4.1.99.1 | - | -
TRPS2: Tryptophan synthase (indole) | Indole + ser-L -> trp-L + H2O | cytosol | 4.2.1.122, 4.2.1.20 | - | -
TRPS3: Tryptophan synthase (indoleglycerol phosphate) | C'-(3-Indolyl)-glycerol 3-phosphate -> Indole + Glyceraldehyde 3-phosphate | cytosol | 4.1.2.8, 4.2.1.20 | - | -
CHORM: Chorismate mutase | Chorismate -> Prephenate | cytosol | 5.4.99.5 | - | -
PPND: Prephenate dehydrogenase | Nicotinamide adenine dinucleotide + Prephenate -> CO2 + Nicotinamide adenine dinucleotide - reduced + 3-(4-Hydroxyphenyl)pyruvate | cytosol | 1.3.1.12 | - | -
PPNDH: Prephenate dehydratase | H+ + Prephenate -> CO2 + Phenylpyruvate + H2O | cytosol | 4.2.1.51, 4.2.1.91 | - | -
DDPA: 3-deoxy-D-arabino-heptulosonate 7-phosphate synthetase | D-Erythrose 4-phosphate + H2O + Phosphoenolpyruvate -> Phosphate + 2-Dehydro-3-deoxy-D-arabino-heptonate 7-phosphate | cytosol | 2.5.1.54 | - | -
DHQS: 3-dehydroquinate synthase | 2-Dehydro-3-deoxy-D-arabino-heptonate 7-phosphate -> Phosphate + 3-Dehydroquinate | cytosol | 4.2.3.4 | - | -
PSCVT: 3-phosphoshikimate 1-carboxyvinyltransferase | Phosphoenolpyruvate + Shikimate 5-phosphate <-> Phosphate + 5-O-(1-Carboxyvinyl)-3-phosphoshikimate | cytosol | 2.5.1.19 | - | -
SHK3Dr: Shikimate dehydrogenase | 3-Dehydroshikimate + H+ + Nicotinamide adenine dinucleotide phosphate - reduced <-> Shikimate + Nicotinamide adenine dinucleotide phosphate | cytosol | 1.1.1.25, 1.1.1.282 | - | -